output_orthofinder_from_ec042 (PaulineGHG/aucomana): genome-scale metabolic model of an organism or community that the file does not name (continued)
- reductive acetyl coenzyme A pathway I (homoacetogenic bacteria): 2, 1
- conversion of succinate to propanoate: 2, 2
- peptidoglycan biosynthesis I (meso-diaminopimelate containing): 2, 2
- NAD phosphorylation and dephosphorylation: 2, 3
- mitochondrial NADPH production (yeast): 2, 14
- NAD phosphorylation and transhydrogenation: 2, 3
- aerobic respiration I (cytochrome c): 2, 19
- NADH to cytochrome bo oxidase electron transfer I: 2, 17
- NADH to cytochrome bd oxidase electron transfer I: 2, 18
- NAD salvage pathway III (to nicotinamide riboside): 2, 5
- nitrate reduction V (assimilatory): 2, 8
- L-citrulline degradation: 2, 6
- PWY-8187: 2, 3
- CO2 fixation into oxaloacetate (anaplerotic): 2, 3
- sucrose degradation IV (sucrose phosphorylase): 2, 2
- chitin biosynthesis: 2, 2
- L-cysteine biosynthesis IX (Trichomonas vaginalis): 2, 2
- phosphatidylglycerol biosynthesis II (non-plastidic): 2, 3
- cardiolipin biosynthesis I: 2, 3
- phosphatidylglycerol biosynthesis I (plastidic): 2, 3
- cardiolipin biosynthesis II: 2, 3
- cardiolipin biosynthesis III: 2, 3
- phosphatidylethanolamine biosynthesis I: 2, 2
- starch degradation V: 2, 2
- L-phenylalanine biosynthesis III (cytosolic, plants): 2, 2
- pyruvate fermentation to acetate V: 2, 2
- cyanate degradation: 2, 3
- hydrogen to fumarate electron transfer: 2, 10
- glycerol-3-phosphate to fumarate electron transfer: 2, 8
- canavanine biosynthesis: 2, 2
- pyruvate to cytochrome bo oxidase electron transfer: 2, 4
- pyruvate to cytochrome bd oxidase electron transfer: 2, 5
- tRNA methylation (yeast): 2, 2
- two-component alkanesulfonate monooxygenase: 2, 5
- thiamine diphosphate biosynthesis II (Bacillus): 2, 2
- thiamine diphosphate biosynthesis I (E. coli): 2, 2
- chitin degradation II (Vibrio): 2, 1
- lipoate biosynthesis and incorporation III (Bacillus): 2, 2
- lipoate salvage II: 2, 1
- diacylglycerol and triacylglycerol biosynthesis: 2, 2
- L-proline degradation I: 2, 1
- [2Fe-2S] iron-sulfur cluster biosynthesis: 2, 2
- hypoglycin biosynthesis: 2, 4
- luteolin triglucuronide degradation: 2, 1
- nitrate reduction IX (dissimilatory): 2, 10
- heme b biosynthesis IV (Gram-positive bacteria): 2, 2
- ophthalmate biosynthesis: 2, 2
- bryostatin biosynthesis: 2, 1
- pederin biosynthesis: 2, 1
- bis(guanylyl molybdopterin) cofactor sulfurylation: 2, 2
- arsenate detoxification I: 2, 2
- phenylacetate degradation I (aerobic): 2, 2
- benzoyl-CoA degradation I (aerobic): 2, 2
- sucrose degradation V (sucrose alpha-glucosidase): 2, 3
- lipoate salvage I: 2, 1
- cob(II)yrinate a,c-diamide biosynthesis II (late cobalt incorporation): 2, 2
- di-trans,poly-cis-undecaprenyl phosphate biosynthesis: 2, 2
- spermine and spermidine degradation I: 2, 1
- queuosine biosynthesis III (queuosine salvage): 2, 2
- lipoate biosynthesis and incorporation II: 2, 2
- muropeptide degradation: 2, 2
- glycerol-3-phosphate to cytochrome bo oxidase electron transfer: 2, 6
- succinate to cytochrome bd oxidase electron transfer: 2, 9
- NADH to cytochrome bd oxidase electron transfer II: 2, 17
- succinate to cytochrome bo oxidase electron transfer: 2, 8
- proline to cytochrome bo oxidase electron transfer: 2, 4
- NADH to cytochrome bo oxidase electron transfer II: 2, 16
- nitrate reduction VIIIb (dissimilatory): 2, 19
- aerobic respiration II (cytochrome c) (yeast): 2, 18
- oleate beta-oxidation (thioesterase-dependent, yeast): 2, 2
- chitobiose degradation: 2, 5
- lipoate biosynthesis and incorporation I: 2, 2
- spermidine biosynthesis I: 2, 2
- L-cysteine biosynthesis VII (from S-sulfo-L-cysteine): 2, 2
- assimilatory sulfate reduction III: 2, 4
- lactose and galactose degradation I: 2, 4
- thiamine salvage I: 2, 2
- trehalose biosynthesis I: 2, 2
- UDP-N-acetyl-alpha-D-mannosaminouronate biosynthesis: 2, 2
- xanthine and xanthosine salvage: 2, 2
- D-xylose degradation I: 2, 2
- L-carnitine degradation III: 1, 1
- L-malate degradation II: 1, 1
- phosphatidate biosynthesis (yeast): 1, 1
- D-malate degradation: 1, 1
- photosynthesis light reactions: 1, 1
- NADPH to cytochrome c oxidase via plastocyanin: 1, 1
- oxalate degradation VI: 1, 3
- formate oxidation to CO2: 1, 3
- oxalate degradation III: 1, 3
- tetrahydropteridine recycling: 1, 1
- ascorbate glutathione cycle: 1, 1
- ascorbate recycling (cytosolic): 1, 1
- fructose degradation: 1, 1
- ubiquinol-9 biosynthesis (eukaryotic): 1, 2
- ubiquinol-9 biosynthesis (prokaryotic): 1, 2
- cyclopropane fatty acid (CFA) biosynthesis: 1, 1
- lipid A-core biosynthesis (P. gingivalis): 1, 1
- malonate decarboxylase activation: 1, 1
- gallate biosynthesis: 1, 1
- mannosylglycerate biosynthesis I: 1, 1
- vancomycin resistance II: 1, 1
- trans-4-hydroxy-L-proline degradation I: 1, 1
- 8-amino-7-oxononanoate biosynthesis III: 1, 1
- sulfoacetaldehyde degradation IV: 1, 3
- triethylamine degradation: 1, 3
- 2-aminoethylphosphonate degradation I: 1, 3
- ethanol degradation III: 1, 1
- acetate conversion to acetyl-CoA: 1, 1
- cis-genanyl-CoA degradation: 1, 1
- glycine degradation (Stickland reaction): 1, 2
- pyruvate fermentation to (S)-acetoin: 1, 6
- pyruvate fermentation to (R)-acetoin II: 1, 6
- pyruvate fermentation to (R)-acetoin I: 1, 6
- polyhydroxybutanoate biosynthesis: 1, 2
- ketogenesis: 1, 2
- pyruvate fermentation to acetone: 1, 2
- isopropanol biosynthesis (engineered): 1, 2
- acetoacetate degradation (to acetyl CoA): 1, 2
- ketolysis: 1, 2
- ethylmalonyl-CoA pathway: 1, 2
- fatty acid biosynthesis initiation (type I): 1, 4
- jadomycin biosynthesis: 1, 4
- phosphate acquisition: 1, 2
- 4-aminobenzoate biosynthesis II: 1, 2
- menaquinol-8 biosynthesis: 1, 1
- adenosine deoxyribonucleotides de novo biosynthesis: 1, 4
- L-alanine degradation I: 1, 3
- PWY-8072: 1, 3
- ansatrienin biosynthesis: 1, 3
- acetaldehyde biosynthesis I: 1, 5
- pyruvate fermentation to ethanol II: 1, 5
- allantoin degradation to ureidoglycolate I (urea producing): 1, 1
- melibiose degradation: 1, 1
- putrescine degradation IV: 1, 1
- putrescine degradation V: 1, 1
- ammonia oxidation I (aerobic): 1, 1
- ammonia oxidation III: 1, 1
- adenosine nucleotides degradation III: 1, 1
- 4-hydroxy-2(1H)-quinolone biosynthesis: 1, 2
- acridone alkaloid biosynthesis: 1, 2
- L-arginine degradation IV (arginine decarboxylase/agmatine deiminase pathway): 1, 2
- arginine dependent acid resistance: 1, 2
- putrescine biosynthesis II: 1, 2
- L-asparagine biosynthesis II: 1, 2
- L-asparagine biosynthesis I: 1, 1
- L-aspartate biosynthesis: 1, 1
- L-aspartate degradation I: 1, 1
- L-asparagine degradation I: 1, 3
- beta-alanine biosynthesis III: 1, 1
- ATP biosynthesis: 1, 10
- glycine betaine biosynthesis III (plants): 1, 1
- choline degradation IV: 1, 1
- glycine betaine biosynthesis II (Gram-positive bacteria): 1, 1
- L-isoleucine degradation I: 1, 1
- PWY-8184: 1, 1
- L-isoleucine degradation II: 1, 1
- anteiso-branched-chain fatty acid biosynthesis: 1, 1
- L-leucine degradation I: 1, 1
- L-leucine degradation IV (Stickland reaction): 1, 1
- odd iso-branched-chain fatty acid biosynthesis: 1, 1
- L-leucine degradation III: 1, 1
- L-leucine degradation V (oxidative Stickland reaction): 1, 1
- L-valine degradation III (oxidative Stickland reaction): 1, 1
- L-valine degradation II: 1, 1
- L-valine degradation I: 1, 1
- even iso-branched-chain fatty acid biosynthesis: 1, 1
- 3-chlorocatechol degradation II (ortho): 1, 1
- 4-chlorocatechol degradation: 1, 1
- methanol oxidation to formaldehyde IV: 1, 2
- cellulose biosynthesis: 1, 2
- bacilysin biosynthesis: 1, 2
- L-phenylalanine biosynthesis II: 1, 2
- salinosporamide A biosynthesis: 1, 2
- L-tyrosine biosynthesis II: 1, 2
- L-tyrosine biosynthesis III: 1, 2
- cobalamin salvage (eukaryotic): 1, 2
- UTP and CTP dephosphorylation II: 1, 1
- pyrimidine nucleobases salvage II: 1, 1
- D-arabinose degradation II: 1, 1
- alginate degradation: 1, 1
- phosphatidate metabolism, as a signaling molecule: 1, 1
- 1,4-dichlorobenzene degradation: 1, 1
- uracil degradation I (reductive): 1, 1
- NADH to dimethyl sulfoxide electron transfer: 1, 3
- PWY-8274: 1, 2
- L-alanine degradation II (to D-lactate): 1, 2
- PWY-8188: 1, 2
- demethylmenaquinol-8 biosynthesis I: 1, 1
- fatty acid beta-oxidation III (unsaturated, odd number): 1, 2
- colibactin biosynthesis: 1, 1
- shinorine biosynthesis: 1, 1
- formate to trimethylamine N-oxide electron transfer: 1, 6
- formate to nitrite electron transfer: 1, 6
- methyl phomopsenoate biosynthesis: 1, 1
- stellatic acid biosynthesis: 1, 1
- 4-aminobutanoate degradation I: 1, 2
- D-galactarate degradation II: 1, 1
- pectin degradation II: 1, 1
- GDP-D-rhamnose biosynthesis: 1, 1
- GDP-L-colitose biosynthesis: 1, 1
- GDP-6-deoxy-D-talose biosynthesis: 1, 1
- GDP-D-perosamine biosynthesis: 1, 1
- GDP-N-formyl-alpha-D-perosamine biosynthesis: 1, 1
- GDP-mycosamine biosynthesis: 1, 1
- PWY-8225: 1, 1
- guanosine deoxyribonucleotides de novo biosynthesis I: 1, 4
- 2-O-alpha-mannosyl-D-glycerate degradation: 1, 2
- Escherichia coli serotype O:127 O antigen biosynthesis: 1, 1
- Escherichia coli serotype O:128 O antigen biosynthesis: 1, 1
- Escherichia coli serotype O:149/Shigella boydii serotype O1 O antigen biosynthesis: 1, 1
- Escherichia coli serotype O:152 O antigen biosynthesis: 1, 1
- Escherichia coli serotype O:77/Salmonella enterica serotype O:6,14 O antigen biosynthesis: 1, 1
- Escherichia coli serotype O:86 O antigen biosynthesis: 1, 1
- Escherichia coli serotype O:71/Salmonella enterica serotype O:28ac O antigen biosynthesis: 1, 1
- Escherichia coli serotype O:55/Salmonella enterica serotype O:50 O antigen biosynthesis: 1, 1
- Salmonella enterica serotype O:6,7 O antigen biosynthesis: 1, 1
- Salmonella enterica serotype O:13 O antigen biosynthesis: 1, 1
- Escherichia coli serotype O:50 O antigen biosynthesis: 1, 1
- Escherichia coli serotype O:183/Shigella boydii serotype O:10 O antigen biosynthesis: 1, 1
- Escherichia coli serotype O:2 O antigen biosynthesis: 1, 1
- Escherichia coli serotype O:21/Salmonella enterica serotype O:38 O antigen biosynthesis: 1, 1
- Shigella boydii serotype 6 O antigen biosynthesis: 1, 1
- Escherichia coli serotype O:9a O antigen biosynthesis: 1, 1
- Escherichia coli serotype O:157/Salmonella enterica serotype O:30 O antigen biosynthesis: 1, 1
- Salmonella enterica serotype O:18 O antigen biosynthesis: 1, 1
- Escherichia coli serotype O:111/Salmonella enterica serotype O:35 O antigen biosynthesis: 1, 1
- Salmonella enterica serotype O:39 O antigen biosynthesis: 1, 1
- Escherichia coli serotype O:15 O antigen biosynthesis: 1, 1
- Escherichia coli serotype O:107 O antigen biosynthesis: 1, 1
- Escherichia coli serotype O:56 O antigen biosynthesis: 1, 1
- Escherichia coli serotype O:8 O antigen biosynthesis: 1, 1
- Escherichia coli serotype O:117 O antigen biosynthesis: 1, 1
- Escherichia coli serotype O:169 O antigen biosynthesis: 1, 1
- Escherichia coli serotype O:49 O antigen biosynthesis: 1, 1
- Escherichia coli serotype O:7 O antigen biosynthesis: 1, 1
- Escherichia coli serotype O:9 O antigen biosynthesis: 1, 1
- Escherichia coli serotype O:104 O antigen biosynthesis: 1, 1
- Escherichia coli serotype O:177 O antigen biosynthesis: 1, 1
- Escherichia coli serotype O:52 O antigen biosynthesis: 1, 1
- Escherichia coli serotype O:51/Salmonella enterica serotype O:57 O antigen biosynthesis: 1, 1
- D-glucarate degradation II: 1, 2
- trehalose degradation IV: 1, 1
- D-gluconate degradation: 1, 1
- sorbitol biosynthesis II: 1, 1
- chitin degradation I (archaea): 1, 1
- L-glutamine degradation II: 1, 2
- glutaminyl-tRNAgln biosynthesis via transamidation: 1, 11
- L-asparagine biosynthesis III (tRNA-dependent): 1, 11
- L-glutamine degradation I: 1, 11
- ammonia assimilation cycle I: 1, 1
- ammonia assimilation cycle II: 1, 1
- L-glutamine biosynthesis I: 1, 1
- ergothioneine biosynthesis I (bacteria): 1, 1
- homoglutathione biosynthesis: 1, 1
- L-glutamate degradation IX (via 4-aminobutanoate): 1, 2
- L-glutamate biosynthesis III: 1, 3
- glycerol degradation V: 1, 1
- glycerol degradation II: 1, 1
- ethylene glycol degradation: 1, 1
- glycolate and glyoxylate degradation III: 1, 3
- glycine betaine degradation II (mammalian): 1, 1
- glycine biosynthesis I: 1, 1
- glutathionylspermidine biosynthesis: 1, 1
- preQ0 biosynthesis: 1, 1
- toxoflavin biosynthesis: 1, 1
- guanine and guanosine salvage III: 1, 1
- guanine and guanosine salvage II: 1, 2
- 6-hydroxymethyl-dihydropterin diphosphate biosynthesis V (Pyrococcus): 1, 1
- heme a biosynthesis: 1, 1
- acyl carrier protein activation: 1, 3
- L-methionine salvage from L-homocysteine: 1, 1
- 4-hydroxymandelate degradation: 1, 2
- mono-trans, poly-cis decaprenyl phosphate biosynthesis: 1, 1
- salicylate biosynthesis I: 1, 2
- Kdo transfer to lipid IVA I: 1, 1
- Kdo transfer to lipid IVA II: 1, 1
- lactose degradation II: 1, 2
- L-rhamnose degradation II: 1, 1
- L-lactaldehyde degradation (aerobic): 1, 1
- L-lactaldehyde degradation (anaerobic): 1, 1
- hydrogen sulfide biosynthesis II (mammalian): 1, 1
- desferrioxamine B biosynthesis: 1, 2
- lupanine biosynthesis: 1, 2
- aminopropylcadaverine biosynthesis: 1, 2
- bisucaberin biosynthesis: 1, 2
- desferrioxamine E biosynthesis: 1, 2
- PWY0-1601: 1, 2
- fatty acid biosynthesis (plant mitochondria): 1, 1
- mupirocin biosynthesis: 1, 1
- D-xylose degradation IV: 1, 2
- L-arabinose degradation IV: 1, 2
- mandelate degradation I: 1, 2
- mannitol degradation I: 1, 1
- mannitol cycle: 1, 1
- mannitol degradation II: 1, 1
- PWY3O-1743: 1, 1
- mannitol biosynthesis: 1, 1
- L-cysteine degradation III: 1, 1
- phenylmercury acetate degradation: 1, 1
- L-histidine degradation III: 1, 1
- L-glutamate degradation VI (to pyruvate): 1, 1
- propanoyl CoA degradation I: 1, 1
- S-methyl-5'-thioadenosine degradation IV: 1, 1
- S-methyl-5'-thioadenosine degradation I: 1, 1
- catechol degradation to beta-ketoadipate: 1, 2
- myo-inositol biosynthesis: 1, 1
- N-acetylglucosamine degradation II: 1, 1
- PWY-8148: 1, 1
- Fe(II) oxidation: 1, 14
- menaquinol-4 biosynthesis II: 1, 13
- CMP-N-acetylneuraminate biosynthesis I (eukaryotes): 1, 1
- aldoxime degradation: 1, 1
- nitrate reduction IV (dissimilatory): 1, 10
- L-ornithine degradation II (Stickland reaction): 1, 2
- superpathway of ornithine degradation: 1, 1
- putrescine biosynthesis III: 1, 1
- syringate degradation: 1, 2
- protocatechuate degradation I (meta-cleavage pathway): 1, 2
- methylgallate degradation: 1, 2
- chloramphenicol biosynthesis: 1, 2
- superpathway of coenzyme A biosynthesis III (mammals): 1, 1
- phosphopantothenate biosynthesis II: 1, 1
- Methanobacterium thermoautotrophicum biosynthetic metabolism: 1, 1
- sucrose biosynthesis III: 1, 1
- D-sorbitol biosynthesis I: 1, 1
- sulfoacetaldehyde degradation I: 1, 1
- sulfolactate degradation II: 1, 1
- superpathway of phospholipid biosynthesis II (plants): 1, 1
- starch degradation III: 1, 1
- CDP-6-deoxy-D-gulose biosynthesis: 1, 1
- streptomycin biosynthesis: 1, 1
- 3-dimethylallyl-4-hydroxybenzoate biosynthesis: 1, 1
- beta-alanine biosynthesis II: 1, 1
- (S)-propane-1,2-diol degradation: 1, 2
- PRPP biosynthesis: 1, 1
- 4-amino-2-methyl-5-diphosphomethylpyrimidine biosynthesis: 1, 1
- hydroxymethylpyrimidine salvage: 1, 1
- L-arginine degradation VI (arginase 2 pathway): 1, 1
- L-proline biosynthesis III: 1, 1
- superpathway of glycolysis, pyruvate dehydrogenase, TCA, and glyoxylate bypass: 1, 1
- reductive monocarboxylic acid cycle: 1, 3
- queuosine biosynthesis II (queuine salvage): 1, 1
- L-glutamate degradation XI (reductive Stickland reaction): 1, 2
- succinate fermentation to butanoate: 1, 2
- NADH to fumarate electron transfer: 1, 4
- roseoflavin biosynthesis: 1, 1
- ribose phosphorylation: 1, 1
- putrescine degradation III: 1, 1
- 4-chloronitrobenzene degradation: 1, 1
- L-phenylalanine degradation III: 1, 3
- L-phenylalanine degradation VI (Stickland reaction): 1, 3
- L-phenylalanine degradation II (anaerobic): 1, 3
- L-phenylalanine degradation IV (mammalian, via side chain): 1, 3
- D-myo-inositol (1,4,5)-trisphosphate degradation: 1, 1
- thymine degradation: 1, 1
- 8-amino-7-oxononanoate biosynthesis II: 1, 1
- 8-amino-7-oxononanoate biosynthesis I: 1, 1
- 8-amino-7-oxononanoate biosynthesis IV: 1, 1
- coenzyme M biosynthesis II: 1, 1
- (R)-cysteate degradation: 1, 1
- sulfolactate degradation III: 1, 1
- acetan biosynthesis: 1, 1
- xanthan biosynthesis: 1, 1
- CMP phosphorylation: 1, 1
- hydrogen production V: 1, 6
- starch degradation II: 1, 1
- thiamine diphosphate biosynthesis III (Staphylococcus): 1, 1
- chitin degradation III (Serratia): 1, 1
- selenate reduction: 1, 2
- lipoate biosynthesis and incorporation (yeast): 1, 1
- heptadecane biosynthesis: 1, 1
- L-phenylalanine degradation V: 1, 1
- tunicamycin biosynthesis: 1, 4
- L-arginine degradation I (arginase pathway): 1, 1
- ethylene biosynthesis II (microbes): 1, 1
- phospholipid remodeling (phosphatidylethanolamine, yeast): 1, 2
- 7-(3-amino-3-carboxypropyl)-wyosine biosynthesis: 1, 1
- methylwyosine biosynthesis: 1, 1
- (5R)-carbapenem carboxylate biosynthesis: 1, 1
- L-serine degradation: 1, 3
- L-cysteine degradation II: 1, 1
- Rapoport-Luebering glycolytic shunt: 1, 3
- L-tryptophan degradation II (via pyruvate): 1, 1
- glycerol-3-phosphate to hydrogen peroxide electron transport: 1, 4
- D-arginine degradation: 1, 1
- ursodeoxycholate biosynthesis (bacteria): 1, 1
- 5-hexynoate biosynthesis: 1, 1
- L-cysteine biosynthesis II (tRNA-dependent): 1, 2
- triclosan resistance: 1, 1
- echinomycin and triostin A biosynthesis: 1, 2
- Arg/N-end rule pathway (eukaryotic): 1, 1
- dimethyl sulfide degradation II (oxidation): 1, 1
- lupulone and humulone biosynthesis: 1, 1
- colupulone and cohumulone biosynthesis: 1, 1
- adlupulone and adhumulone biosynthesis: 1, 1
- sulfide oxidation IV (metazoa): 1, 2
- petrobactin biosynthesis: 1, 1
- cyanuric acid degradation I: 1, 2
- cyanuric acid degradation II: 1, 2
- urea degradation I: 1, 2
- cellulose degradation II (fungi): 1, 2
- shikimate degradation II: 1, 1
- anandamide biosynthesis I: 1, 2
- toluene degradation II (aerobic) (via 4-methylcatechol): 1, 1
- 9-decynoate biosynthesis: 1, 1
- cytidylyl molybdenum cofactor sulfurylation: 1, 2
- acrylate degradation II: 1, 1
- Kdo transfer to lipid IVA (P. gingivalis): 1, 1
- acetoin degradation: 1, 1
- trehalose biosynthesis V: 1, 1
- beta-alanine biosynthesis I: 1, 1
- beta-alanine biosynthesis IV: 1, 1
- gamma-glutamyl cycle: 1, 1
- sterculate biosynthesis: 1, 1
- glycogen biosynthesis II (from UDP-D-Glucose): 1, 1
- 2-oxoisovalerate decarboxylation to isobutanoyl-CoA: 1, 1
- phosphatidylcholine acyl editing: 1, 2
- long chain fatty acid ester synthesis (engineered): 1, 2
- long-chain fatty acid activation: 1, 2
- wax esters biosynthesis II: 1, 2
- alkane biosynthesis II: 1, 2
- oleate beta-oxidation (isomerase-dependent, yeast): 1, 2
- methylglyoxal degradation VI: 1, 1
- isopropylamine degradation: 1, 4
- octaprenyl diphosphate biosynthesis: 1, 1
- ubiquinol-7 biosynthesis (prokaryotic): 1, 2
- ubiquinol-7 biosynthesis (eukaryotic): 1, 2
- ubiquinol-10 biosynthesis (eukaryotic): 1, 2
- ubiquinol-10 biosynthesis (prokaryotic): 1, 2
- dibenzothiophene desulfurization: 1, 1
- stearate biosynthesis I (animals and fungi): 1, 2
- ceramide and sphingolipid recycling and degradation (yeast): 1, 2
- sphingosine and sphingosine-1-phosphate metabolism: 1, 2
- linoleate biosynthesis II (animals): 1, 2
- oleate biosynthesis I (plants): 1, 2
- dimethylsulfoniopropanoate biosynthesis I (Wollastonia): 1, 1
- dimethylsulfoniopropanoate biosynthesis II (Spartina): 1, 1
- arsenic detoxification (plants): 1, 1
- arsenic detoxification (yeast): 1, 1
- arsenate detoxification III: 1, 1
- 3,5-dichlorocatechol degradation: 1, 1
- 3-chlorocatechol degradation I (ortho): 1, 1
- 4,5-dichlorocatechol degradation: 1, 1
- 3,4,6-trichlorocatechol degradation: 1, 1
- DIBOA-glucoside biosynthesis: 1, 2
- guanylyl molybdenum cofactor biosynthesis: 1, 2
- taurine degradation IV: 1, 1
- tRNA-uridine 2-thiolation (yeast mitochondria): 1, 2
- tRNA-uridine 2-thiolation (thermophilic bacteria): 1, 2
- tRNA-uridine 2-thiolation (cytoplasmic): 1, 2
- L-alanine biosynthesis III: 1, 2
- molybdopterin biosynthesis: 1, 2
- tRNA-uridine 2-thiolation (mammalian mitochondria): 1, 2
- methanol oxidation to carbon dioxide: 1, 6
- nitrate reduction VIII (dissimilatory): 1, 6
- pyruvate fermentation to acetate VIII: 1, 1
- hydrogen oxidation I (aerobic): 1, 7
- GDP-D-glycero-alpha-D-manno-heptose biosynthesis: 1, 1
- candicidin biosynthesis: 1, 4
- hydrogen to trimethylamine N-oxide electron transfer: 1, 6
- D-lactate to cytochrome bo oxidase electron transfer: 1, 3
- pseudouridine degradation: 1, 1
- cis-zeatin biosynthesis: 1, 1
- glucose degradation (oxidative): 1, 1
- alkylnitronates degradation: 1, 2
- 5'-deoxyadenosine degradation II: 1, 1
- glutathione-glutaredoxin redox reactions: 1, 2
- caffeine degradation III (bacteria, via demethylation): 1, 6
- theophylline degradation: 1, 6
- fructosyllysine and glucosyllysine metabolism: 1, 1
- actinorhodin biosynthesis: 1, 6
- succinate to chytochrome c oxidase via cytochrome c6: 1, 3
- succinate to plastoquinol oxidase: 1, 3
- succinate to cytochrome c oxidase via plastocyanin: 1, 3
- ubiquinol-6 biosynthesis from 4-hydroxybenzoate (eukaryotic): 1, 2
- ubiquinol-6 biosynthesis from 4-aminobenzoate (yeast): 1, 2
- leukotriene biosynthesis: 1, 1
- 2'-deoxymugineic acid phytosiderophore biosynthesis: 1, 1
- S-adenosyl-L-methionine biosynthesis: 1, 1
- L-methionine degradation I (to L-homocysteine): 1, 1
- ethylene biosynthesis I (plants): 1, 1
- spermine biosynthesis: 1, 1
- sedoheptulose bisphosphate bypass: 1, 2
- D-cycloserine biosynthesis: 1, 1
- N-3-oxalyl-L-2,3-diaminopropanoate biosynthesis: 1, 1
- shikimate degradation I: 1, 1
- L-sorbose degradation: 1, 1
- D-sorbitol degradation II: 1, 1
- pyruvate fermentation to acetate VI: 1, 1
- 4-hydroxyphenylacetate degradation: 1, 1
- nicotine degradation II (pyrrolidine pathway): 1, 1
- assimilatory sulfate reduction II: 1, 2
- sulfite oxidation III: 1, 2
- dissimilatory sulfate reduction I (to hydrogen sufide)): 1, 2
- ethylene biosynthesis III (microbes): 1, 3
- thiamine diphosphate biosynthesis IV (eukaryotes): 1, 1
- acyl-CoA hydrolysis: 1, 2
- thioredoxin pathway: 1, 1
- thiosulfate disproportionation IV (rhodanese): 1, 2
- L-threonine degradation V: 1, 3
- aminopropanol phosphate biosynthesis II: 1, 1
- L-threonine degradation III (to methylglyoxal): 1, 1
- glycine biosynthesis IV: 1, 1
- trehalose biosynthesis III: 1, 1
- trehalose biosynthesis II: 1, 1
- indole-3-acetate biosynthesis VI (bacteria): 1, 2
- indole-3-acetate biosynthesis II: 1, 2
- L-tryptophan degradation IV (via indole-3-lactate): 1, 2
- L-tryptophan degradation XIII (Stickland reaction): 1, 2
- L-tryptophan degradation VIII (to tryptophol): 1, 2
- L-tyrosine degradation II: 1, 2
- L-tyrosine degradation I: 1, 2
- atromentin biosynthesis: 1, 2
- L-tyrosine degradation III: 1, 2
- 4-hydroxyphenylpyruvate biosynthesis: 1, 2
- L-tyrosine degradation V (Stickland reaction): 1, 2
- rosmarinic acid biosynthesis I: 1, 2
- (S)-reticuline biosynthesis I: 1, 2
- 4-hydroxybenzoate biosynthesis I (eukaryotes): 1, 2
- L-tyrosine degradation IV (to 4-methylphenol): 1, 2
- mycolyl-arabinogalactan-peptidoglycan complex biosynthesis: 1, 3
- UDP-alpha-D-galactose biosynthesis: 1, 3
- colanic acid building blocks biosynthesis: 1, 3
- superpathway of UDP-glucose-derived O-antigen building blocks biosynthesis: 1, 3
- UDP-alpha-D-glucuronate biosynthesis (from UDP-glucose): 1, 1
- teichuronic acid biosynthesis (B. subtilis 168): 1, 1
- pyrimidine nucleobases salvage I: 1, 1
- allantoin degradation to glyoxylate II: 1, 1
- allantoin degradation to glyoxylate III: 1, 1
- allantoin degradation to glyoxylate I: 1, 1
- D-arabitol degradation: 1, 1
- xylitol degradation: 1, 1